Pathway: Metabolic pathways - Vibrio neptunius (part 4 of 7)
KEGG pathway vnp01100
Organism: Vibrio neptunius (Prokaryotes > Bacteria > other Gammaproteobacteria > Vibrio)
Projected from a reference pathway through KEGG orthologs, so not all of it need apply to this organism.
Only part of this genome's gene assignments is listed here.

## PreQ1 biosynthesis, GTP => 7-Aminomethyl-7-deazaguanine (module M00988, partly present)
(2) Formamidopyrimidine nucleoside triphosphate <=> 2,5-Diaminopyrimidine nucleoside triphosphate. Reaction R05046 (folE), as in step 2 of module M00126.
(3) 2,5-Diaminopyrimidine nucleoside triphosphate <=> 2,5-Diamino-6-(5'-triphosphoryl-3',4'-trihydroxy-2'-oxopentyl)-amino-4-oxopyrimidine. Reaction R05048 (folE), as in step 3 of module M00126.
(4) 2,5-Diamino-6-(5'-triphosphoryl-3',4'-trihydroxy-2'-oxopentyl)-amino-4-oxopyrimidine <=> 7,8-Dihydroneopterin 3'-triphosphate. Reaction R04639 (folE), as in step 4 of module M00126.
(5) 7,8-Dihydroneopterin 3'-triphosphate <=> 6-Carboxy-5,6,7,8-tetrahydropterin. 7,8-Dihydroneopterin 3'-triphosphate + H2O <=> 6-Carboxy-5,6,7,8-tetrahydropterin + Acetaldehyde + Triphosphate (R09959, EC 4.1.2.50). Catalysed by 6-pyruvoyltetrahydropterin/6-carboxytetrahydropterin synthase: queD (KW548_12305).
(6) 6-Carboxy-5,6,7,8-tetrahydropterin <=> 7-Carboxy-7-carbaguanine. 6-Carboxy-5,6,7,8-tetrahydropterin <=> 7-Carboxy-7-carbaguanine + Ammonia (R10002, EC 4.3.99.3). Catalysed by 7-carboxy-7-deazaguanine synthase: queE (KW548_10850).
(7) 7-Carboxy-7-carbaguanine <=> 7-Cyano-7-carbaguanine. Reaction R09978.
(8) 7-Cyano-7-carbaguanine <=> 7-Aminomethyl-7-carbaguanine. 7-Aminomethyl-7-carbaguanine + 2 NADP+ <=> 7-Cyano-7-carbaguanine + 2 NADPH + 2 H+ (R07605, EC 1.7.1.13). Catalysed by 7-cyano-7-deazaguanine reductase: queF (KW548_14530), queF (KW548_18760).

## Methylcitrate cycle (module M00982, partly present)
(1) Oxaloacetate + Propanoyl-CoA <=> 2-Methylcitrate. Reaction R00931.
(2) 2-Methylcitrate <=> 2-Methyl-trans-aconitate. 2-Methylcitrate <=> 2-Methyl-trans-aconitate + H2O (R11263, EC 4.2.1.117). Catalysed by 2-methylcitrate dehydratase (2-methyl-trans-aconitate forming): acnD (KW548_10880).
(3) 2-Methyl-trans-aconitate <=> (Z)-But-2-ene-1,2,3-tricarboxylate (R11264, EC 5.3.3.-). Catalysed by 2-methylaconitate isomerase: prpF (KW548_10875).
(4) (Z)-But-2-ene-1,2,3-tricarboxylate <=> (2S,3R)-3-Hydroxybutane-1,2,3-tricarboxylate. (2S,3R)-3-Hydroxybutane-1,2,3-tricarboxylate <=> (Z)-But-2-ene-1,2,3-tricarboxylate + H2O (R04425, EC 4.2.1.99). Catalysed by aconitate hydratase 2 / 2-methylisocitrate dehydratase: acnB.
(5) (2S,3R)-3-Hydroxybutane-1,2,3-tricarboxylate <=> Succinate. (2S,3R)-3-Hydroxybutane-1,2,3-tricarboxylate <=> Pyruvate + Succinate (R00409, EC 4.1.3.30). Catalysed by methylisocitrate lyase: prpB (KW548_10890).
(6) Succinate <=> Fumarate. Reaction R02164 (KW548_14660, sdhC, sdhD, frdA, KW548_00930, frdC, frdD), as in step 8 of module M00009.
(7) Fumarate <=> (S)-Malate. Reaction R01082 (KW548_12265, KW548_22775), as in step 9 of module M00009.
(8) (S)-Malate <=> Oxaloacetate. Reaction R00342 (mdh), as in step 10 of module M00009.

## Shikimate pathway, phosphoenolpyruvate + erythrose-4P => chorismate (module M00022, partly present)
(1) Phosphoenolpyruvate + D-Erythrose 4-phosphate <=> 2-Dehydro-3-deoxy-D-arabino-heptonate 7-phosphate. Phosphoenolpyruvate + D-Erythrose 4-phosphate + H2O <=> 2-Dehydro-3-deoxy-D-arabino-heptonate 7-phosphate + Orthophosphate (R01826, EC 2.5.1.54). Catalysed by 3-deoxy-7-phosphoheptulonate synthase: KW548_10770, KW548_15610, aroG (KW548_18960).
(2) 2-Dehydro-3-deoxy-D-arabino-heptonate 7-phosphate <=> 3-Dehydroquinate. 2-Dehydro-3-deoxy-D-arabino-heptonate 7-phosphate <=> 3-Dehydroquinate + Orthophosphate (R03083, EC 4.2.3.4). Catalysed by 3-dehydroquinate synthase: aroB (KW548_03100).
(3) 3-Dehydroquinate <=> 3-Dehydroshikimate. 3-Dehydroquinate <=> 3-Dehydroshikimate + H2O (R03084, EC 4.2.1.10). Catalysed by 3-dehydroquinate dehydratase II: aroQ (KW548_00775).
(4) 3-Dehydroshikimate <=> Shikimate. Shikimate + NADP+ <=> 3-Dehydroshikimate + NADPH + H+ (R02413, EC 1.1.1.25). Catalysed by shikimate dehydrogenase: aroE (KW548_01725).
(5) Shikimate <=> Shikimate 3-phosphate. ATP + Shikimate <=> ADP + Shikimate 3-phosphate (R02412, EC 2.7.1.71). Catalysed by shikimate kinase: aroK (KW548_03095).
(6) Shikimate 3-phosphate <=> 5-O-(1-Carboxyvinyl)-3-phosphoshikimate. Reaction R03460.
(7) 5-O-(1-Carboxyvinyl)-3-phosphoshikimate <=> Chorismate. 5-O-(1-Carboxyvinyl)-3-phosphoshikimate <=> Chorismate + Orthophosphate (R01714, EC 4.2.3.5). Catalysed by chorismate synthase: aroC (KW548_14335).

## Formaldehyde assimilation, serine pathway (module M00346, partly present)
(1) Glycine <=> L-Serine. 5,10-Methylenetetrahydrofolate + Glycine + H2O <=> Tetrahydrofolate + L-Serine (R00945, EC 2.1.2.1). Catalysed by glycine hydroxymethyltransferase: KW548_05640, KW548_22385.
(2) L-Serine <=> Hydroxypyruvate. L-Serine + Glyoxylate <=> Hydroxypyruvate + Glycine (R00588, EC 2.6.1.45). Catalysed by alanine-glyoxylate transaminase / serine-glyoxylate transaminase / serine-pyruvate transaminase: KW548_00295.
(3) Hydroxypyruvate <=> D-Glycerate. D-Glycerate + NAD+ <=> Hydroxypyruvate + NADH + H+ (R01388, EC 1.1.1.29). Catalysed by glycerate dehydrogenase: KW548_16395.
(4) D-Glycerate <=> 2-Phospho-D-glycerate. D-Glycerate + ATP <=> 2-Phospho-D-glycerate + ADP (R08572, EC 2.7.1.165). Catalysed by glycerate 2-kinase: KW548_09660.
(5) 2-Phospho-D-glycerate <=> Phosphoenolpyruvate. Reaction R00658 (eno), as in step 2 of module M00003.
(6) Phosphoenolpyruvate <=> Oxaloacetate. Reaction R00345.
(7) Oxaloacetate <=> (S)-Malate. Reaction R00342 (mdh), as in step 10 of module M00009.
(8) (S)-Malate <=> L-Malyl-CoA. Reaction R01256.
(9) L-Malyl-CoA <=> Glyoxylate. Reaction R00473.
(10) Glyoxylate <=> Glycine. Reaction R00588 (KW548_00295), as in step 2 of module M00346.

## Thiamine biosynthesis, prokaryotes, AIR (+ DXP/tyrosine) => TMP/TPP (module M00127, partly present)
(1) Sulfur-carrier protein <=> Adenylyl-[sulfur-carrier protein]. Sulfur-carrier protein + ATP <=> Adenylyl-[sulfur-carrier protein] + Diphosphate (R07459, EC 2.7.7.73). Catalysed by sulfur carrier protein ThiS adenylyltransferase: KW548_02185.
(2) Adenylyl-[sulfur-carrier protein] <=> Thiocarboxy-[sulfur-carrier protein]. [Enzyme]-S-sulfanylcysteine + Adenylyl-[sulfur-carrier protein] + Reduced acceptor <=> AMP + Thiocarboxy-[sulfur-carrier protein] + [Enzyme]-cysteine + Acceptor (R07461, EC 2.8.1.4). Catalysed by tRNA uracil 4-sulfurtransferase: thiI (KW548_14580).
(3) New starting compound: L-Tyrosine <=> Iminoglycine. L-Tyrosine + S-Adenosyl-L-methionine + Reduced acceptor <=> Iminoglycine + 4-Cresol + 5'-Deoxyadenosine + L-Methionine + Acceptor (R10246, EC 4.1.99.19). Catalysed by 2-iminoacetate synthase: thiH (KW548_02200).
(4) 1-Deoxy-D-xylulose 5-phosphate + Iminoglycine + Thiocarboxy-[sulfur-carrier protein] <=> 2-[(2R,5Z)-2-Carboxy-4-methylthiazol-5(2H)-ylidene]ethyl phosphate. 1-Deoxy-D-xylulose 5-phosphate + Iminoglycine + Thiocarboxy-[sulfur-carrier protein] <=> 2-[(2R,5Z)-2-Carboxy-4-methylthiazol-5(2H)-ylidene]ethyl phosphate + Sulfur-carrier protein + 2 H2O (R10247, EC 2.8.1.10). Catalysed by thiazole synthase: KW548_02195.
(5) 2-[(2R,5Z)-2-Carboxy-4-methylthiazol-5(2H)-ylidene]ethyl phosphate <=> 2-(2-Carboxy-4-methylthiazol-5-yl)ethyl phosphate. Reaction R09977.
(6) New starting compound: Aminoimidazole ribotide <=> 4-Amino-2-methyl-5-(phosphooxymethyl)pyrimidine. Reaction R03472.
(7) 4-Amino-2-methyl-5-(phosphooxymethyl)pyrimidine <=> 4-Amino-5-hydroxymethyl-2-methylpyrimidine diphosphate. Reaction R04509.
(8) 4-Amino-5-hydroxymethyl-2-methylpyrimidine diphosphate + 2-(2-Carboxy-4-methylthiazol-5-yl)ethyl phosphate <=> Thiamin monophosphate. 4-Amino-5-hydroxymethyl-2-methylpyrimidine diphosphate + 2-(2-Carboxy-4-methylthiazol-5-yl)ethyl phosphate <=> Thiamin monophosphate + Diphosphate + CO2 (R10712, EC 2.5.1.3). Catalysed by thiamine-phosphate pyrophosphorylase: KW548_02180.
(9) Thiamin monophosphate <=> Thiamin diphosphate. ATP + Thiamin monophosphate <=> ADP + Thiamin diphosphate (R00617, EC 2.7.4.16). Catalysed by thiamine-monophosphate kinase: thiL (KW548_05360).

## De novo pyrimidine biosynthesis, glutamine (+ PRPP) => UMP (module M00051, partly present)
(1) L-Glutamine <=> Carbamoyl phosphate. 2 ATP + L-Glutamine + HCO3- + H2O <=> 2 ADP + Orthophosphate + L-Glutamate + Carbamoyl phosphate (R00575, EC 6.3.5.5). Catalysed by carbamoyl-phosphate synthase small subunit: carA (KW548_05035).
(2) Carbamoyl phosphate <=> N-Carbamoyl-L-aspartate. Carbamoyl phosphate + L-Aspartate <=> Orthophosphate + N-Carbamoyl-L-aspartate (R01397, EC 2.1.3.2). Catalysed by aspartate carbamoyltransferase catalytic subunit: pyrB (KW548_00075), pyrB (KW548_03250), pyrB (KW548_16425); aspartate carbamoyltransferase regulatory subunit: pyrI (KW548_00080), pyrI (KW548_03245), pyrI (KW548_16430).
(3) N-Carbamoyl-L-aspartate <=> (S)-Dihydroorotate. (S)-Dihydroorotate + H2O <=> N-Carbamoyl-L-aspartate (R01993, EC 3.5.2.3). Catalysed by dihydroorotase: pyrC (KW548_23175).
(4) (S)-Dihydroorotate <=> Orotate. (S)-Dihydroorotate + Quinone <=> Orotate + Hydroquinone (R01868, EC 1.3.5.2). Catalysed by dihydroorotate dehydrogenase: pyrD (KW548_10690).
(5) Orotate + 5-Phospho-alpha-D-ribose 1-diphosphate <=> Orotidine 5'-phosphate. Orotidine 5'-phosphate + Diphosphate <=> Orotate + 5-Phospho-alpha-D-ribose 1-diphosphate (R01870, EC 2.4.2.10). Catalysed by orotate phosphoribosyltransferase: pyrE (KW548_01340).
(6) Orotidine 5'-phosphate <=> UMP. Orotidine 5'-phosphate <=> UMP + CO2 (R00965, EC 4.1.1.23). Catalysed by orotidine-5'-phosphate decarboxylase: pyrF (KW548_13865).

## Arginine biosynthesis, glutamate => acetylcitrulline => arginine (module M00845, partly present)
(1) L-Glutamate <=> N-Acetyl-L-glutamate. Reaction R00259 (argA), as in step 1 of module M00028.
(2) N-Acetyl-L-glutamate <=> N-Acetyl-L-glutamate 5-phosphate. Reaction R02649 (argB), as in step 2 of module M00028.
(3) N-Acetyl-L-glutamate 5-phosphate <=> N-Acetyl-L-glutamate 5-semialdehyde. Reaction R03443 (argC), as in step 3 of module M00028.
(4) N-Acetyl-L-glutamate 5-semialdehyde <=> N-Acetylornithine. Reaction R02283 (KW548_03370), as in step 4 of module M00028.
(5) N-Acetylornithine + Carbamoyl phosphate <=> N-Acetyl-L-citrulline. Reaction R07245.
(6) N-Acetyl-L-citrulline <=> L-Citrulline. N-Acetyl-L-citrulline + H2O <=> Acetate + L-Citrulline (R09107, EC 3.5.1.16). Catalysed by acetylornithine deacetylase: argE.
(7) L-Citrulline + L-Aspartate <=> N-(L-Arginino)succinate. ATP + L-Citrulline + L-Aspartate <=> AMP + Diphosphate + N-(L-Arginino)succinate (R01954, EC 6.3.4.5). Catalysed by argininosuccinate synthase: KW548_03030.
(8) N-(L-Arginino)succinate <=> L-Arginine + Fumarate. Reaction R01086.

## Pantothenate biosynthesis, valine/L-aspartate => pantothenate (module M00119, partly present)
(1) L-Valine <=> 3-Methyl-2-oxobutanoic acid. Reaction R01214 (ilvE), as in step 5 of module M00019.
(2) 3-Methyl-2-oxobutanoic acid <=> 2-Dehydropantoate. 5,10-Methylenetetrahydrofolate + 3-Methyl-2-oxobutanoic acid + H2O <=> Tetrahydrofolate + 2-Dehydropantoate (R01226, EC 2.1.2.11). Catalysed by 3-methyl-2-oxobutanoate hydroxymethyltransferase: panB (KW548_04450).
(3) 2-Dehydropantoate <=> (R)-Pantoate. (R)-Pantoate + NADP+ <=> 2-Dehydropantoate + NADPH + H+ (R02472, EC 1.1.1.169). Catalysed by 2-dehydropantoate 2-reductase: panE (KW548_05155).
(4) New starting compound: L-Aspartate <=> beta-Alanine. L-Aspartate <=> beta-Alanine + CO2 (R00489, EC 4.1.1.11). Catalysed by aspartate 1-decarboxylase: panP (KW548_12695).
(5) (R)-Pantoate + beta-Alanine <=> Pantothenate. ATP + (R)-Pantoate + beta-Alanine <=> AMP + Diphosphate + Pantothenate (R02473, EC 6.3.2.1). Catalysed by pantoate--beta-alanine ligase: panC (KW548_04445).

## Pyridoxal phosphate biosynthesis, erythrose-4P => pyridoxal-P (module M00124, partly present)
(1) D-Erythrose 4-phosphate <=> 4-Phospho-D-erythronate. D-Erythrose 4-phosphate + NAD+ + H2O <=> 4-Phospho-D-erythronate + NADH + H+ (R01825, EC 1.2.1.72). Catalysed by D-erythrose 4-phosphate dehydrogenase: epd (KW548_04045).
(2) 4-Phospho-D-erythronate <=> 2-Oxo-3-hydroxy-4-phosphobutanoate. Reaction R04210.
(3) 2-Oxo-3-hydroxy-4-phosphobutanoate <=> O-Phospho-4-hydroxy-L-threonine. O-Phospho-4-hydroxy-L-threonine + 2-Oxoglutarate <=> 2-Oxo-3-hydroxy-4-phosphobutanoate + L-Glutamate (R05085, EC 2.6.1.52). Catalysed by phosphoserine aminotransferase: serC.
(4) O-Phospho-4-hydroxy-L-threonine <=> 2-Amino-3-oxo-4-phosphonooxybutyrate. O-Phospho-4-hydroxy-L-threonine + NAD+ <=> 2-Amino-3-oxo-4-phosphonooxybutyrate + NADH + H+ (R05681, EC 1.1.1.262). Catalysed by 4-hydroxythreonine-4-phosphate dehydrogenase: pdxA (KW548_04175).
(5) 2-Amino-3-oxo-4-phosphonooxybutyrate <=> 3-Amino-2-oxopropyl phosphate. 2-Amino-3-oxo-4-phosphonooxybutyrate <=> 3-Amino-2-oxopropyl phosphate + CO2 (R07406, EC 1.1.1.262). Catalysed by 4-hydroxythreonine-4-phosphate dehydrogenase: pdxA.
(6) 3-Amino-2-oxopropyl phosphate <=> Pyridoxine phosphate. Reaction R05838.
(7) Pyridoxine phosphate <=> Pyridoxal phosphate. Pyridoxine phosphate + Oxygen <=> Hydrogen peroxide + Pyridoxal phosphate (R00278, EC 1.4.3.5). Catalysed by pyridoxamine 5'-phosphate oxidase: pdxH (KW548_19700).

## Purine degradation, xanthine => urea (module M00546, partly present)
(1) Xanthine <=> Urate. Reaction R02103 (xdhA, xdhB), as in step 7 of module M00958.
(2) Urate <=> 5-Hydroxyisourate. Reaction R02106 or R09514.
(3) 5-Hydroxyisourate <=> 5-Hydroxy-2-oxo-4-ureido-2,5-dihydro-1H-imidazole-5-carboxylate. 5-Hydroxyisourate + H2O <=> 5-Hydroxy-2-oxo-4-ureido-2,5-dihydro-1H-imidazole-5-carboxylate (R06601, EC 3.5.2.17). Catalysed by 5-hydroxyisourate hydrolase: uraH (KW548_20150).
(4) 5-Hydroxy-2-oxo-4-ureido-2,5-dihydro-1H-imidazole-5-carboxylate <=> (S)-Allantoin. 5-Hydroxy-2-oxo-4-ureido-2,5-dihydro-1H-imidazole-5-carboxylate <=> (S)-Allantoin + CO2 (R06604, EC 4.1.1.97). Catalysed by 2-oxo-4-hydroxy-4-carboxy-5-ureidoimidazoline decarboxylase: uraD (KW548_20140).
(5) (S)-Allantoin <=> Allantoate. (S)-Allantoin + H2O <=> Allantoate (R02425, EC 3.5.2.5). Catalysed by allantoinase: puuE (KW548_20145).
(6) Allantoate <=> Urea. Allantoate + H2O <=> (S)-Ureidoglycolate + Urea (R02422, EC 3.5.3.4). Catalysed by allantoicase: alc (KW548_20135).

## Pyrimidine deoxyribonucleotide biosynthesis, UDP => dTTP (module M00938, partly present)
(1) UDP <=> dUDP. Reaction R02018 (nrdA, nrdB), as in step 7 of module M00053.
(2) dUDP <=> dUTP. Reaction R02331 (ndk), as in step 8 of module M00053.
(3) dUTP <=> dUMP. Reaction R02100.
(4) dUMP <=> dTMP. dUMP + 5,10-Methylenetetrahydrofolate <=> Dihydrofolate + dTMP (R02101, EC 2.1.1.45). Catalysed by thymidylate synthase: KW548_15700.
(5) dTMP <=> dTDP. ATP + dTMP <=> ADP + dTDP (R02094, EC 2.7.4.9). Catalysed by dTMP kinase: tmk (KW548_13660).
(6) dTDP <=> dTTP. ATP + dTDP <=> ADP + dTTP (R02093, EC 2.7.4.6). Catalysed by nucleoside-diphosphate kinase: ndk.

## NAD biosynthesis, aspartate => quinolinate => NAD (module M00115, partly present)
(1) L-Aspartate <=> Iminoaspartate. Reaction R00481 or R07410 or R07407.
(2) Iminoaspartate <=> Quinolinate. Quinolinate + 2 H2O + Orthophosphate <=> Iminoaspartate + Glycerone phosphate (R04292, EC 2.5.1.72). Catalysed by quinolinate synthase: nadA (KW548_07685).
(3) Quinolinate <=> Nicotinate D-ribonucleotide. Nicotinate D-ribonucleotide + Diphosphate + CO2 <=> Quinolinate + 5-Phospho-alpha-D-ribose 1-diphosphate (R03348, EC 2.4.2.19). Catalysed by nicotinate-nucleotide pyrophosphorylase (carboxylating): nadC (KW548_04365).
(4) Nicotinate D-ribonucleotide <=> Deamino-NAD+. ATP + Nicotinate D-ribonucleotide <=> Diphosphate + Deamino-NAD+ (R03005, EC 2.7.7.18). Catalysed by nicotinate-nucleotide adenylyltransferase: KW548_22420.
(5) Deamino-NAD+ <=> NAD+. ATP + Deamino-NAD+ + Ammonia <=> AMP + Diphosphate + NAD+ (R00189, EC 6.3.1.5). Catalysed by NAD+ synthase: nadE (KW548_22415).

## Fatty acid biosynthesis, initiation (module M00082, partly present)
(1) Acetyl-CoA <=> Malonyl-CoA. ATP + Acetyl-CoA + HCO3- <=> ADP + Orthophosphate + Malonyl-CoA (R00742, EC 6.4.1.2). Catalysed by acetyl-CoA carboxylase, biotin carboxylase subunit: accC (KW548_00785); acetyl-CoA carboxylase carboxyl transferase subunit beta: accD (KW548_11510), accD (KW548_14265); acetyl-CoA carboxylase biotin carboxyl carrier protein: accB (KW548_00780).
(2) Malonyl-CoA <=> Malonyl-[acyl-carrier protein]. Malonyl-CoA + Acyl-carrier protein <=> CoA + Malonyl-[acyl-carrier protein] (R01626, EC 2.3.1.39). Catalysed by [acyl-carrier-protein] S-malonyltransferase: fabD (KW548_13690).
(3) From the substrate of step 1: Acetyl-CoA <=> Acetyl-[acyl-carrier protein]. Reaction R01624.
(4) Acetyl-[acyl-carrier protein] + Malonyl-[acyl-carrier protein] <=> Acetoacetyl-[acp]. Reaction R04355 (fabB, fabF), as in step 1 of module M00083.
Alternative to steps 3-4: Acetyl-CoA + Malonyl-[acyl-carrier protein] <=> Acetoacetyl-[acp]. Acetyl-CoA + Malonyl-[acyl-carrier protein] <=> Acetoacetyl-[acp] + CoA + CO2 (R10707, EC 2.3.1.180). Catalysed by 3-oxoacyl-[acyl-carrier-protein] synthase III: KW548_13695, KW548_16625, KW548_24660.

## Molybdenum cofactor biosynthesis, GTP => molybdenum cofactor (module M00880, partly present)
(1) GTP <=> (8S)-3',8-Cyclo-7,8-dihydroguanosine 5'-triphosphate. GTP + S-Adenosyl-L-methionine + Reduced acceptor <=> (8S)-3',8-Cyclo-7,8-dihydroguanosine 5'-triphosphate + 5'-Deoxyadenosine + L-Methionine + Acceptor (R09394, EC 4.1.99.22). Catalysed by GTP 3',8-cyclase: moaA (KW548_06935).
(2) (8S)-3',8-Cyclo-7,8-dihydroguanosine 5'-triphosphate <=> Precursor Z. (8S)-3',8-Cyclo-7,8-dihydroguanosine 5'-triphosphate + H2O <=> Precursor Z + Diphosphate (R11372, EC 4.6.1.17). Catalysed by cyclic pyranopterin monophosphate synthase: moaC (KW548_06945).
(3) Precursor Z <=> Molybdopterin. Reaction R09395.
(4) Molybdopterin <=> Adenylated molybdopterin. ATP + Molybdopterin <=> Diphosphate + Adenylated molybdopterin (R09726, EC 2.7.7.75). Catalysed by molybdopterin adenylyltransferase: moaB (KW548_06940).
(5) Adenylated molybdopterin <=> Molybdoenzyme molybdenum cofactor. Adenylated molybdopterin + Molybdate <=> Molybdoenzyme molybdenum cofactor + AMP + H2O (R09735, EC 2.10.1.1). Catalysed by molybdopterin molybdotransferase: moeA (KW548_24550).

## Ornithine-ammonia cycle (module M00978, partly present)
(1) Ammonia <=> L-Glutamine. ATP + L-Glutamate + Ammonia <=> ADP + Orthophosphate + L-Glutamine (R00253, EC 6.3.1.2). Catalysed by glutamine synthetase: glnA (KW548_01655).
(2) L-Glutamine <=> Carbamoyl phosphate. Reaction R00575 (carA), as in step 1 of module M00051.
(3) Carbamoyl phosphate <=> L-Citrulline. Carbamoyl phosphate + L-Ornithine <=> Orthophosphate + L-Citrulline (R01398, EC 2.1.3.3). Catalysed by ornithine carbamoyltransferase: KW548_03255, KW548_16420.
(4) L-Citrulline <=> N-(L-Arginino)succinate. Reaction R01954 (KW548_03030), as in step 7 of module M00845.
(5) N-(L-Arginino)succinate <=> L-Arginine. Reaction R01086.
(6) L-Arginine <=> CO2 + Ammonia. Reaction R13308.

## C1-unit interconversion, prokaryotes (module M00140, partly present)
(1) Tetrahydrofolate <=> 5,10-Methylenetetrahydrofolate. Reaction R00945 (KW548_05640, KW548_22385), as in step 1 of module M00346.
(2) 5,10-Methylenetetrahydrofolate <=> 5,10-Methenyltetrahydrofolate. 5,10-Methylenetetrahydrofolate + NADP+ <=> 5,10-Methenyltetrahydrofolate + NADPH (R01220, EC 1.5.1.5). Catalysed by methylenetetrahydrofolate dehydrogenase (NADP+) / methenyltetrahydrofolate cyclohydrolase: folD (KW548_14000).
(3) 5,10-Methenyltetrahydrofolate <=> 10-Formyltetrahydrofolate. 5,10-Methenyltetrahydrofolate + H2O <=> 10-Formyltetrahydrofolate + H+ (R01655, EC 3.5.4.9). Catalysed by methylenetetrahydrofolate dehydrogenase (NADP+) / methenyltetrahydrofolate cyclohydrolase: folD.
(4) 10-Formyltetrahydrofolate <=> Tetrahydrofolate. Reaction R00943.

## Assimilatory sulfate reduction, sulfate => H2S (module M00176, partly present)
(1) Sulfate <=> Adenylyl sulfate. ATP + Sulfate <=> Diphosphate + Adenylyl sulfate (R00529, EC 2.7.7.4). Catalysed by sulfate adenylyltransferase subunit 1: cysN (KW548_03645); sulfate adenylyltransferase subunit 2: cysD (KW548_03640).
(2) Adenylyl sulfate <=> 3'-Phosphoadenylyl sulfate. Reaction R00509.
(3) 3'-Phosphoadenylyl sulfate <=> Sulfite. Thioredoxin + 3'-Phosphoadenylyl sulfate <=> Thioredoxin disulfide + Sulfite + Adenosine 3',5'-bisphosphate (R02021, EC 1.8.4.8). Catalysed by phosphoadenosine phosphosulfate reductase: KW548_03715.
(4) Sulfite <=> Hydrogen sulfide. Hydrogen sulfide + 3 NADP+ + 3 H2O <=> Sulfite + 3 NADPH + 3 H+ (R00858, EC 1.8.1.2). Catalysed by sulfite reductase (NADPH) flavoprotein alpha-component: KW548_03705; sulfite reductase (NADPH) hemoprotein beta-component: cysI (KW548_03710).

## Cysteine biosynthesis, methionine => cysteine (module M00609, partly present)
(1) L-Methionine <=> S-Adenosyl-L-methionine. Orthophosphate + Diphosphate + S-Adenosyl-L-methionine <=> ATP + L-Methionine + H2O (R00177, EC 2.5.1.6). Catalysed by S-adenosylmethionine synthetase: metK (KW548_04035).
(2) S-Adenosyl-L-methionine <=> S-Adenosyl-L-homocysteine. Reaction R10404.
(3) S-Adenosyl-L-homocysteine <=> S-Ribosyl-L-homocysteine. S-Adenosyl-L-homocysteine + H2O <=> S-Ribosyl-L-homocysteine + Adenine (R00194, EC 3.2.2.9). Catalysed by adenosylhomocysteine nucleosidase: mtnN (KW548_15810).
(4) S-Ribosyl-L-homocysteine <=> L-Homocysteine. S-Ribosyl-L-homocysteine <=> (S)-4,5-Dihydroxypentane-2,3-dione + L-Homocysteine (R01291, EC 4.4.1.21). Catalysed by S-ribosylhomocysteine lyase: luxS (KW548_16210).
(5) L-Homocysteine <=> L-Cystathionine. Reaction R10305.
(6) L-Cystathionine <=> L-Cysteine. Reaction R01001.

## dTDP-L-Rha biosynthesis, Glc-1P => dTDP-L-Rha (module M00793, partly present)
(1) D-Glucose 1-phosphate <=> dTDP-glucose. dTTP + D-Glucose 1-phosphate <=> Diphosphate + dTDP-glucose (R02328, EC 2.7.7.24). Catalysed by glucose-1-phosphate thymidylyltransferase: rfbA (KW548_01175).
(2) dTDP-glucose <=> dTDP-4-oxo-6-deoxy-D-glucose. dTDP-glucose <=> dTDP-4-oxo-6-deoxy-D-glucose + H2O (R06513, EC 4.2.1.46). Catalysed by dTDP-glucose 4,6-dehydratase: rfbB (KW548_01180).
(3) dTDP-4-oxo-6-deoxy-D-glucose <=> dTDP-4-dehydro-beta-L-rhamnose (R06514, EC 5.1.3.13). Catalysed by dTDP-4-dehydrorhamnose 3,5-epimerase: KW548_01130.
(4) dTDP-4-dehydro-beta-L-rhamnose <=> dTDP-L-rhamnose. Reaction R02777.

## Arginine succinyltransferase pathway, arginine => glutamate (module M00879, partly present)
(1) L-Arginine <=> N2-Succinyl-L-arginine. Succinyl-CoA + L-Arginine <=> CoA + N2-Succinyl-L-arginine (R00832, EC 2.3.1.109). Catalysed by arginine N-succinyltransferase: astA (KW548_03375).
(2) N2-Succinyl-L-arginine <=> N2-Succinyl-L-ornithine. Reaction R04189.
(3) N2-Succinyl-L-ornithine <=> N-Succinyl-L-glutamate 5-semialdehyde. Reaction R04217.
(4) N-Succinyl-L-glutamate 5-semialdehyde <=> N-Succinyl-L-glutamate. N-Succinyl-L-glutamate 5-semialdehyde + NAD+ + H2O <=> N-Succinyl-L-glutamate + NADH + H+ (R05049, EC 1.2.1.71). Catalysed by succinylglutamic semialdehyde dehydrogenase: astD (KW548_03380).
(5) N-Succinyl-L-glutamate <=> L-Glutamate. N-Succinyl-L-glutamate + H2O <=> L-Glutamate + Succinate (R00411, EC 3.5.1.96). Catalysed by succinylglutamate desuccinylase: KW548_11140.

## C10-C20 isoprenoid biosynthesis, bacteria (module M00364, partly present)
(1) Dimethylallyl diphosphate + Isopentenyl diphosphate <=> Geranyl diphosphate. Dimethylallyl diphosphate + Isopentenyl diphosphate <=> Diphosphate + Geranyl diphosphate (R01658, EC 2.5.1.1). Catalysed by farnesyl diphosphate synthase: ispA (KW548_14600).
(2) Geranyl diphosphate + Isopentenyl diphosphate <=> trans,trans-Farnesyl diphosphate. Geranyl diphosphate + Isopentenyl diphosphate <=> Diphosphate + trans,trans-Farnesyl diphosphate (R02003, EC 2.5.1.10). Catalysed by farnesyl diphosphate synthase: ispA.
(3) trans,trans-Farnesyl diphosphate + Isopentenyl diphosphate <=> Geranylgeranyl diphosphate. Reaction R02061.

## Acylglycerol degradation (module M00098, partly present)
(1) Triacylglycerol <=> 1,2-Diacyl-sn-glycerol. Triacylglycerol + H2O <=> 1,2-Diacyl-sn-glycerol + Fatty acid (R02250, EC 3.1.1.3). Catalysed by triacylglycerol lipase: KW548_08485.
(2) 1,2-Diacyl-sn-glycerol <=> 1-Acylglycerol. 1,2-Diacyl-sn-glycerol + H2O <=> 1-Acylglycerol + Fatty acid (R02687, EC 3.1.1.3). Catalysed by triacylglycerol lipase: KW548_08485.
(3) 1-Acylglycerol <=> Glycerol. Reaction R01351.

## Glycogen degradation, glycogen => glucose-6P (module M00855, partly present)
(1) Starch <=> D-Glucose 1-phosphate. Starch + Orthophosphate <=> Amylose + D-Glucose 1-phosphate (R02111, EC 2.4.1.1). Catalysed by glycogen phosphorylase: KW548_19995; 4-alpha-glucanotransferase: malQ (KW548_19990).
(2) D-Glucose 1-phosphate <=> D-Glucose 6-phosphate (R08639, EC 5.4.2.2). Catalysed by phosphoglucomutase: pgm (KW548_14695).

## GDP-DDmanHep biosynthesis, sedoheptulose-7P => GDP-DDmanHep (module M01028, partly present)
(1) Sedoheptulose 7-phosphate <=> D-glycero-alpha-D-manno-Heptose 7-phosphate (R09769, EC 5.3.1.28). Catalysed by D-sedoheptulose 7-phosphate isomerase: lpcA.
(2) D-glycero-alpha-D-manno-Heptose 7-phosphate <=> D-glycero-alpha-D-manno-Heptose 1,7-bisphosphate. Reaction R09770.
(3) D-glycero-alpha-D-manno-Heptose 1,7-bisphosphate <=> D-glycero-alpha-D-manno-Heptose 1-phosphate. D-glycero-alpha-D-manno-Heptose 1,7-bisphosphate + H2O <=> D-glycero-alpha-D-manno-Heptose 1-phosphate + Orthophosphate (R09771, EC 3.1.3.83). Catalysed by D-glycero-D-manno-heptose 1,7-bisphosphate phosphatase: gmhB.
(4) D-glycero-alpha-D-manno-Heptose 1-phosphate <=> GDP-D-glycero-alpha-D-manno-heptose. Reaction R09772.

## GDP-Man biosynthesis, Fru-6P => GDP-Man (module M01000, partly present)
(1) D-Fructose 6-phosphate <=> D-Mannose 6-phosphate. D-Mannose 6-phosphate <=> D-Fructose 6-phosphate (R00772, EC 5.3.1.8). Catalysed by mannose-6-phosphate isomerase: manA (KW548_08090).
(2) D-Mannose 6-phosphate <=> D-Mannose 1-phosphate (R01818, EC 5.4.2.8). Catalysed by phosphomannomutase: KW548_19030.
(3) D-Mannose 1-phosphate <=> GDP-mannose. Reaction R00885.

## Further reactions
3-Hydroxypropionyl-CoA <=> Propenoyl-CoA. 3-Hydroxypropionyl-CoA <=> Propenoyl-CoA + H2O (R03045, EC 4.2.1.17). Catalysed by 3-hydroxyacyl-CoA dehydrogenase / enoyl-CoA hydratase / 3-hydroxybutyryl-CoA epimerase: fadJ; 3-hydroxyacyl-CoA dehydrogenase / enoyl-CoA hydratase / 3-hydroxybutyryl-CoA epimerase / enoyl-CoA isomerase: fadB.
4-Hydroxy-2-oxopentanoate <=> Pyruvate + Acetaldehyde. Acetaldehyde + Pyruvate <=> 4-Hydroxy-2-oxopentanoate (R00750, EC 4.1.3.39). Catalysed by 4-hydroxy 2-oxovalerate aldolase: KW548_01195.
Acetaldehyde <=> Acetyl-CoA. Acetaldehyde + CoA + NAD+ <=> Acetyl-CoA + NADH + H+ (R00228, EC 1.2.1.10). Catalysed by acetaldehyde dehydrogenase / alcohol dehydrogenase: adhE (KW548_07220).
3-Oxo-OPC8-CoA <=> OPC6-CoA. OPC6-CoA + Acetyl-CoA <=> CoA + 3-Oxo-OPC8-CoA (R07891, EC 2.3.1.16). Catalysed by acetyl-CoA acyltransferase: fadA, fadI.
3-Oxo-OPC6-CoA <=> OPC4-CoA. OPC4-CoA + Acetyl-CoA <=> CoA + 3-Oxo-OPC6-CoA (R07895, EC 2.3.1.16). Catalysed by acetyl-CoA acyltransferase: fadA, fadI.
3-Oxo-OPC4-CoA <=> (+)-7-Isojasmonic acid CoA. (+)-7-Isojasmonic acid CoA + Acetyl-CoA <=> CoA + 3-Oxo-OPC4-CoA (R07899, EC 2.3.1.16). Catalysed by acetyl-CoA acyltransferase: fadA, fadI.
Pyruvate <=> Phosphoenolpyruvate. ATP + Pyruvate + H2O <=> AMP + Phosphoenolpyruvate + Orthophosphate (R00199, EC 2.7.9.2). Catalysed by pyruvate, water dikinase: KW548_10765, ppsA (KW548_19050).
(R)-3-Hydroxybutanoyl-CoA <=> Crotonoyl-CoA. (R)-3-Hydroxybutanoyl-CoA <=> Crotonoyl-CoA + H2O (R03027, EC 4.2.1.55). Catalysed by 3-hydroxybutyryl-CoA dehydratase: KW548_01075.
2-Oxoglutarate <=> L-Glutamate. L-Glutamate + NADP+ + H2O <=> 2-Oxoglutarate + Ammonia + NADPH + H+ (R00248, EC 1.4.1.13). Catalysed by glutamate synthase (NADPH) large chain: gltB (KW548_04790), gltB (KW548_04800); glutamate synthase (NADPH) small chain: KW548_04785, KW548_04795.
5'-Methylthioadenosine <=> 5-Methylthio-D-ribose. 5'-Methylthioadenosine + H2O <=> Adenine + 5-Methylthio-D-ribose (R01401, EC 3.2.2.9). Catalysed by adenosylhomocysteine nucleosidase: mtnN.
5'-Methylthioadenosine <=> S-Methyl-5-thio-D-ribose 1-phosphate. 5'-Methylthioadenosine + Orthophosphate <=> Adenine + S-Methyl-5-thio-D-ribose 1-phosphate (R01402, EC 2.4.2.28). Catalysed by purine-nucleoside/S-methyl-5'-thioadenosine phosphorylase / adenosine deaminase: pgeF.
4-Methylthio-2-oxobutanoic acid <=> L-Methionine. 4-Methylthio-2-oxobutanoic acid + L-Glutamate <=> L-Methionine + 2-Oxoglutarate (R07396, EC 2.6.1.57). Catalysed by aromatic-amino-acid transaminase: KW548_12340.
(S)-3-Hydroxy-3-methylglutaryl-CoA <=> (R)-Mevalonate. (R)-Mevalonate + CoA + 2 NADP+ <=> (S)-3-Hydroxy-3-methylglutaryl-CoA + 2 NADPH + 2 H+ (R02082, EC 1.1.1.34). Catalysed by hydroxymethylglutaryl-CoA reductase (NADPH): KW548_23965.
trans-Anhydromevalonate 5-phosphate <=> Isopentenyl phosphate. trans-Anhydromevalonate 5-phosphate <=> Isopentenyl phosphate + CO2 (R12895, EC 4.1.1.126). Catalysed by flavin prenyltransferase: KW548_00330.
Phosphoenolpyruvate <=> Pyruvate. ATP + Pyruvate <=> ADP + Phosphoenolpyruvate (R00200, EC 2.7.1.40). Catalysed by pyruvate kinase: pykF (KW548_04090).
5-Oxopentanoate <=> Glutarate. 5-Oxopentanoate + NAD+ + H2O <=> Glutarate + NADH + H+ (R02401, EC 1.2.1.20). Catalysed by succinate-semialdehyde dehydrogenase / glutarate-semialdehyde dehydrogenase: KW548_18720.
L-Lysine <=> D-Lysine (R00460, EC 5.1.1.10). Catalysed by amino-acid racemase: alr (KW548_08390).
L-2-Aminoadipate <=> 2-Oxoadipate. L-2-Aminoadipate + 2-Oxoglutarate <=> 2-Oxoadipate + L-Glutamate (R01939, EC 2.6.1.39). Catalysed by 2-aminoadipate transaminase: KW548_18745.
2-Phosphoglycolate <=> Glycolate. 2-Phosphoglycolate + H2O <=> Glycolate + Orthophosphate (R01334, EC 3.1.3.18). Catalysed by phosphoglycolate phosphatase: KW548_03120.
Glyoxylate + L-Glutamate <=> 2-Oxoglutarate + Glycine. Glycine + 2-Oxoglutarate <=> Glyoxylate + L-Glutamate (R00372, EC 2.6.1.44, 2.6.1.-). Catalysed by alanine-glyoxylate transaminase / serine-glyoxylate transaminase / serine-pyruvate transaminase: KW548_00295; 2-aminoadipate transaminase: KW548_18745.
Glyoxylate <=> Glycine. L-Alanine + Glyoxylate <=> Pyruvate + Glycine (R00369, EC 2.6.1.44, 2.6.1.-). Catalysed by alanine-glyoxylate transaminase / serine-glyoxylate transaminase / serine-pyruvate transaminase: KW548_00295; 2-aminoadipate transaminase: KW548_18745.
Uridine <=> alpha-D-Ribose 1-phosphate. Uridine + Orthophosphate <=> Uracil + alpha-D-Ribose 1-phosphate (R01876, EC 2.4.2.2, 2.4.2.3). Catalysed by uridine phosphorylase: udp (KW548_06980); purine/pyrimidine-nucleoside phosphorylase: KW548_18380.
UDP-glucose <=> UDP-glucuronate. UDP-glucose + H2O + 2 NAD+ <=> UDP-glucuronate + 2 NADH + 2 H+ (R00286, EC 1.1.1.22). Catalysed by UDPglucose 6-dehydrogenase: KW548_18130.
Cob(II)yrinate a,c diamide <=> Adenosyl cobyrinate a,c diamide. 2 ATP + 2 Cob(II)yrinate a,c diamide + [Reduced NADPH---hemoprotein reductase] <=> 2 Triphosphate + 2 Adenosyl cobyrinate a,c diamide + [Oxidized NADPH---hemoprotein reductase] (R12184, EC 2.5.1.17). Catalysed by cob(I)alamin adenosyltransferase: cobO (KW548_07020).
Adenosyl cobyrinate a,c diamide <=> Adenosyl cobyrinate hexaamide. Adenosyl cobyrinate a,c diamide + 4 L-Glutamine + 4 ATP + 4 H2O <=> Adenosyl cobyrinate hexaamide + 4 L-Glutamate + 4 Orthophosphate + 4 ADP (R05225, EC 6.3.5.10). Catalysed by adenosylcobyric acid synthase: KW548_24365.
Adenosyl cobyrinate hexaamide <=> Adenosyl cobinamide. ATP + Adenosyl cobyrinate hexaamide + (R)-1-Aminopropan-2-ol <=> ADP + Orthophosphate + Adenosyl cobinamide (R07302, EC 6.3.1.10). Catalysed by adenosylcobinamide-phosphate synthase: KW548_15815.
